Path2Models BMID000000142469: Folate biosynthesis
Organism: Chlamydia psittaci M56
10 reactions and 3 genes.
The model assigns no subsystems; reactions are grouped by the KEGG pathway of their KEGG reaction, so a group may be only a fragment of its pathway. Arrows are two-way because the pipeline did not curate directions.

- H(+) + NADH(2-) + folate ⇌ dihydrofolate(2-) + NAD(+) in the intracellular. dihydrofolate:NAD+ oxidoreductase (EC 1.5.1.3), encoded by B602_1073.
- H(+) + NADH(2-) + dihydrofolate(2-) ⇌ (6S)-5,6,7,8-tetrahydrofolate + NAD(+) in the intracellular. 5,6,7,8-tetrahydrofolate:NAD+ oxidoreductase (EC 1.5.1.3), encoded by B602_1073.
- 2 H(+) + 2 NADH(2-) + folate ⇌ (6S)-5,6,7,8-tetrahydrofolate + 2 NAD(+) in the intracellular. 5,6,7,8-tetrahydrofolate:NAD+ oxidoreductase (EC 1.5.1.3), encoded by B602_1073.
- H(+) + dihydrofolate(2-) + NADPH ⇌ NADP(+) + (6S)-5,6,7,8-tetrahydrofolate in the intracellular. 5,6,7,8-tetrahydrofolate:NADP+ oxidoreductase (EC 1.5.1.3), encoded by B602_1073.
- H(+) + NADPH + folate ⇌ dihydrofolate(2-) + NADP(+) in the intracellular. dihydrofolate:NADP+ oxidoreductase (EC 1.5.1.3), encoded by B602_1073.
- 2 H(+) + 2 NADPH + folate ⇌ 2 NADP(+) + (6S)-5,6,7,8-tetrahydrofolate in the intracellular. 5,6,7,8-tetrahydrofolate:NADP+ oxidoreductase (EC 1.5.1.3), encoded by B602_1073.
- H(+) + 2-Amino-4-hydroxy-6-hydroxymethyl-7,8-dihydropteridine diphosphate + AMP ⇌ ATP + 2-amino-6-(hydroxymethyl)-7,8-dihydropteridin-4-ol in the intracellular. ATP:2-amino-4-hydroxy-6-hydroxymethyl-7,8-dihydropteridine 6'-pyrophosphotransferase (EC 2.7.6.3), encoded by B602_1074.
- H2O + 7,8-dihydropteroate ⇌ 4-aminobenzoate + 2-amino-6-(hydroxymethyl)-7,8-dihydropteridin-4-ol in the intracellular. 2-amino-4-hydroxy-6-hydroxymethyl-7,8-dihydropteridine:4-aminobenzoate 2-amino-4-hydroxydihydropteridine-6-methenyltransferase (EC 2.5.1.15), encoded by B602_1074.
- 7,8-dihydroneopterin ⇌ glycolaldehyde + 2-amino-6-(hydroxymethyl)-7,8-dihydropteridin-4-ol in the intracellular. 2-amino-4-hydroxy-6-(D-erythro-1,2,3-trihydroxypropyl)-7,8-dihydropteridine glycolaldehyde-lyase (EC 4.1.2.25), encoded by B602_1075.
- 2-Amino-4-hydroxy-6-hydroxymethyl-7,8-dihydropteridine diphosphate + 4-aminobenzoate ⇌ diphosphate(3-) + 7,8-dihydropteroate in the intracellular. 2-amino-4-hydroxy-6-hydroxymethyl-7,8-dihydropteridine-diphosphate:4-aminobenzoate 2-amino-4-hydroxydihydropteridine-6-methenyltransferase (EC 2.5.1.15), encoded by B602_1074.